Leukotriene metabolism in Homo sapiens (part 1 of 2)
Subsystem of blankName (saracardoso/Metabolic_Models), a genome-scale metabolic model of Homo sapiens. It holds 169 reactions and 205 genes.

1. MAR01084, EC 2.3.2.2
   H+ + leukotriene C4 -> 5-L-gamma-glutamyl + LTD4  (extracellular)
   Genes: GGT5 or GGT1 or GGTLC2 or GGT7 or GGT2P or GGTLC1 or GGT6
   Evidence: PMID 6122208
   MetaNetX MNXR113275 Closed in the default model.

2. MAR01085, EC 3.4.13.19
   H2O + LTD4 -> glycine + leukotriene E4  (extracellular)
   Genes: DPEP1 or DPEP3 or DPEP2
   Evidence: PMID 3563417, 6293969
   KEGG R05055; MetaNetX MNXR109294 Closed in the default model.

3. MAR01088, EC 2.3.1.-
   CoA + H+ + N-acetyl-LTE4 <-> acetyl-CoA + leukotriene E4  (cytosol)
   Genes: ZDHHC6 or HHAT or LPCAT2 or NAT14 or SH3GLB1 or ZDHHC8 or PNPLA3 or NAA10 or PORCN or ZDHHC15 or PLA2G15 or ZDHHC2 or YKT6 or NAT9 or NAA40 or LPCAT3 or NAA50 or NAA60 or LPGAT1 or MBOAT7 or PLAAT2 or NAT10 or ZDHHC4 or ESCO1 or MBOAT2 or NAT8 or LIPT1 or LPCAT1 or ZDHHC7 or ZDHHC5 or ZDHHC1 or ZDHHC12 or ZDHHC3 or ZDHHC19 or NAT16 or ZDHHC16 or ESCO2 or MBOAT1 or LCLAT1 or NAA20 or ZDHHC24 or ZDHHC14 or ZDHHC21 or LPCAT4 or ZDHHC13 or ZDHHC22 or MBOAT4 or ZDHHC20 or DGAT2L6 or ZDHHC23 or SATL1 or ZDHHC17 or ZDHHC9 or ZDHHC11 or GLYATL3 or ZDHHC18 or ZDHHC11B or NAA80
   Evidence: PMID 9870464, 9755286, 10833489, 9526099
   MetaNetX MNXR103657

4. MAR01087
   H+ + leukotriene E4 -> 11-trans-LTE4  (cytosol)

5. MAR01091, EC 2.3.1.-
   CoA + H+ + N-acetyl-LTE4 <-> acetyl-CoA + leukotriene E4  (nucleus)
   Genes: ZDHHC6 or HHAT or LPCAT2 or NAT14 or SH3GLB1 or ZDHHC8 or PNPLA3 or NAA10 or PORCN or ZDHHC15 or PLA2G15 or ZDHHC2 or YKT6 or NAT9 or NAA40 or LPCAT3 or NAA50 or NAA60 or LPGAT1 or MBOAT7 or PLAAT2 or NAT10 or ZDHHC4 or ESCO1 or MBOAT2 or NAT8 or LIPT1 or LPCAT1 or ZDHHC7 or ZDHHC5 or ZDHHC1 or ZDHHC12 or ZDHHC3 or ZDHHC19 or NAT16 or ZDHHC16 or ESCO2 or MBOAT1 or LCLAT1 or NAA20 or ZDHHC24 or ZDHHC14 or ZDHHC21 or LPCAT4 or ZDHHC13 or ZDHHC22 or MBOAT4 or ZDHHC20 or DGAT2L6 or ZDHHC23 or SATL1 or ZDHHC17 or ZDHHC9 or ZDHHC11 or GLYATL3 or ZDHHC18 or ZDHHC11B or NAA80
   Evidence: PMID 9870464, 9755286, 10833489, 9526099
   MetaNetX MNXR103657

6. MAR01093, EC 1.13.11.31, 1.13.11.34
   5,6-epoxytetraene + H2O + NADP+ <-> H+ + leukotriene A4 + NADPH + O2  (cytosol)
   Genes: ALOX5 or ALOX12
   Evidence: PMID 10224163, 9870464, 11323741
   MetaNetX MNXR103781

7. MAR01080, EC 3.3.2.6, 3.4.11.6
   H2O + leukotriene A4 -> leukotriene B4  (cytosol)
   Genes: LTA4H or RNPEP
   Evidence: PMID 6490615, 2995393
   Rhea 22325, 22324; KEGG R03057; MetaNetX MNXR107919 Closed in the default model.

8. MAR01100, EC 1.1.1.184
   leukotriene B4 + NAD+ -> 12-keto-LTB4 + H+ + NADH  (cytosol)
   Genes: DHRS4 or CBR1 or CBR3
   Evidence: PMID 9862787, 11368003, 9799565
   KEGG R03863; MetaNetX MNXR103764, MNXR108484

9. MAR01107, EC 1.14.13.30
   12-keto-LTB4 + H+ + NADPH + O2 -> 12-oxo-20-hydroxy-LTB4 + H2O + NADP+  (cytosol)
   Genes: CYP4F11 or CYP4F22 or CYP4F2 or CYP4F8 or CYP4F3
   Evidence: PMID 9799565, 9862787, 11368003
   MetaNetX MNXR103772

10. MAR01109, EC 1.14.13.30
   12-oxo-20-hydroxy-LTB4 + H+ + NADPH + O2 -> 12-oxo-20-dihydroxy-LTB4 + H2O + NADP+  (cytosol)
   Genes: CYP4F11 or CYP4F22 or CYP4F2 or CYP4F8 or CYP4F3
   Evidence: PMID 9799565, 9862787, 11368003
   MetaNetX MNXR103773

11. MAR01111, EC 1.14.13.30
   12-oxo-20-dihydroxy-LTB4 + H+ + NADPH + O2 -> 12-oxo-20-trihydroxy-LTB4 + H2O + NADP+  (cytosol)
   Genes: CYP4F11 or CYP4F22 or CYP4F2 or CYP4F8 or CYP4F3
   Evidence: PMID 9799565, 9862787, 11368003
   MetaNetX MNXR103774

12. MAR01114
   12-oxo-20-carboxy-LTB4 + H+ + H2O <-> 12-oxo-20-trihydroxy-LTB4  (cytosol)
   Evidence: PMID 9799565, 9862787, 11368003
   MetaNetX MNXR103776

13. MAR01113
   12,20-dioxo-LTB4 + H2O <-> 12-oxo-20-dihydroxy-LTB4  (cytosol)
   Evidence: PMID 9799565, 9862787, 11368003
   MetaNetX MNXR103775

14. MAR01119, EC 2.5.1.18
   12-keto-LTB4 + GSH <-> 12-oxo-c-LTB3  (cytosol)
   Genes: MGST1 or GSTO2 or GSTP1 or MGST2 or GSTT2 or GSTZ1 or GSTT2B or GSTM1 or GSTM5 or GSTM3 or MGST3 or PTGES or GSTO1 or HPGDS or GSTM4 or GSTA4 or GSTA3 or GSTA5 or GSTK1 or GSTM2 or GSTA1 or GSTA2
   Evidence: PMID 8244977
   MetaNetX MNXR103551

15. MAR01123, EC 1.1.1.184
   10,11-dihydro-12R-hydroxy-LTC4 + NADP+ <-> 12-oxo-c-LTB3 + H+ + NADPH  (cytosol)
   Genes: DHRS4 or CBR1 or CBR3
   Evidence: PMID 8244977
   MetaNetX MNXR103552

16. MAR01228, EC 1.3.1.-
   12-keto-LTB4 + H+ + NADH -> 10,11-dihydro-12-oxo-LTB4 + NAD+  (cytosol)
   Genes: PTGR1 or HSD17B12 or TECRL
   Evidence: PMID 9862787, 8244977
   MetaNetX MNXR103897 Closed in the default model.

17. MAR01231, EC 1.1.1.184
   10,11-dihydro-12-oxo-LTB4 + H+ + NADPH -> 10,11-dihydro-LTB4 + NADP+  (cytosol)
   Genes: DHRS4 or CBR1 or CBR3
   Evidence: PMID 9862787, 8244977
   MetaNetX MNXR103900 Closed in the default model.

18. MAR01234, EC 1.14.13.30
   10,11-dihydro-LTB4 + H+ + NADPH + O2 -> 20-OH-10,11-dihydro-LTB4 + H2O + NADP+  (cytosol)
   Genes: CYP4F11 or CYP4F22 or CYP4F2 or CYP4F8 or CYP4F3
   Evidence: PMID 9862787, 8244977
   MetaNetX MNXR103902 Closed in the default model.

19. MAR01236, EC 1.14.13.30
   20-OH-10,11-dihydro-LTB4 + H+ + NADPH + O2 -> 10,11-dihydro-20-dihydroxy-LTB4 + H2O + NADP+  (cytosol)
   Genes: CYP4F11 or CYP4F22 or CYP4F2 or CYP4F8 or CYP4F3
   Evidence: PMID 9862787, 8244977
   MetaNetX MNXR103904

20. MAR01238, EC 1.14.13.30
   10,11-dihydro-20-dihydroxy-LTB4 + H+ + NADPH + O2 -> 10,11-dihydro-20-trihydroxy-LTB4 + H2O + NADP+  (cytosol)
   Genes: CYP4F11 or CYP4F22 or CYP4F2 or CYP4F8 or CYP4F3
   Evidence: PMID 9862787, 8244977
   MetaNetX MNXR103903

21. MAR01241
   10,11-dihydro-20-trihydroxy-LTB4 <-> 20-COOH-10,11-dihydro-LTB4 + H+ + H2O  (cytosol)
   MetaNetX MNXR103905

22. MAR01244, EC 1.1.1.184
   20-COOH-10,11-dihydro-LTB4 + NADP+ -> 20-COOH-LTB4 + H+ + NADPH  (cytosol)
   Genes: DHRS4 or CBR1 or CBR3
   Evidence: PMID 9862787, 8847485
   MetaNetX MNXR103987 Closed in the default model.

23. MAR01132, EC 1.2.1.3
   20-COOH-LTB4 + 2 H+ + NADH <-> 20-oxo-LTB4 + H2O + NAD+  (cytosol)
   Genes: ALDH3A2 or ALDH2 or ALDH1B1 or ALDH9A1 or ALDH7A1
   Evidence: PMID 9799565, 9862787, 11368003
   MetaNetX MNXR103766

24. MAR01129, EC 1.1.1.1
   20-OH-LTB4 + NAD+ <-> 20-oxo-LTB4 + H+ + NADH  (cytosol)
   Genes: ADHFE1 or ADH6 or ADH1A or ADH7 or ADH1B or ADH5 or ADH4 or ADH1C
   Evidence: PMID 9862787, 11368003, 9799565
   MetaNetX MNXR103765

25. MAR01248, EC 6.2.1.3
   20-COOH-LTB4 + ATP + CoA -> 20-CoA-20-oxo-LTB4 + AMP + PPi  (cytosol)
   Genes: ACSL4 or ACSBG1 or ACSL3 or ACSBG2 or SLC27A2 or ACSL1 or ACSL6 or ACSL5 or MEIKIN
   Evidence: PMID 9784915
   MetaNetX MNXR103965 Closed in the default model.

26. MAR01126, EC 1.14.13.30
   H+ + leukotriene B4 + NADPH + O2 -> 20-OH-LTB4 + H2O + NADP+  (cytosol)
   Genes: CYP4F11 or CYP4F22 or CYP4F2 or CYP4F8 or CYP4F3
   KEGG R03866; MetaNetX MNXR108486

27. MAR01137, EC 1.14.13.30
   20-OH-LTB4 + H+ + NADPH + O2 -> 20-dihydroxy-LTB4 + H2O + NADP+  (cytosol)
   Genes: CYP4F11 or CYP4F22 or CYP4F2 or CYP4F8 or CYP4F3
   Evidence: PMID 9799565, 9862787, 11368003
   KEGG R03866; MetaNetX MNXR103768

28. MAR01139, EC 1.14.13.30
   20-dihydroxy-LTB4 + H+ + NADPH + O2 -> 20-trihydroxy-LTB4 + H2O + NADP+  (cytosol)
   Genes: CYP4F11 or CYP4F22 or CYP4F2 or CYP4F8 or CYP4F3
   Evidence: PMID 9799565, 9862787, 11368003
   MetaNetX MNXR103769

29. MAR01081, EC 4.4.1.20
   GSH + leukotriene A4 -> leukotriene C4  (cytosol)
   Genes: LTC4S
   Evidence: PMID 8052639, 7937884
   Rhea 17619, 17617; KEGG R03059; MetaNetX MNXR101248

30. MAR04796, EC 2.3.2.2
   H2O + leukotriene C4 -> glutamate + LTD4  (cytosol)
   Genes: GGT5 or GGT1 or GGTLC2 or GGT7 or GGT2P or GGT6 or GGTLC3
   Evidence: PMID 1968061
   KEGG R09875; MetaNetX MNXR100134, MNXR108487 Closed in the default model.

31. MAR01092
   H2O + leukotriene A4 -> 12-epi-LTB4  (cytosol)

32. MAR01096, EC 1.13.11.31, 1.13.11.34
   H+ + leukotriene A4 + NADPH + O2 -> 5,6-epoxytetraene + H2O + NADP+  (nucleus)
   Genes: ALOX5 or ALOX12
   Evidence: PMID 10224163, 9870464, 11323741
   MetaNetX MNXR103781 Closed in the default model.

33. MAR01098, EC 1.1.1.-
   13,14-dihydro-15-oxo-lipoxin A4 + NADP+ <-> 15-oxo-lipoxin A4 + H+ + NADPH  (cytosol)
   Genes: HSD17B14 or HSD3B7 or DHRS2 or HTATIP2 or RDH10 or MDH1B or RDH12 or CBR4 or CTBP1 or RDH13 or BDH2 or HSD11B1L or SDR9C7 or SDR16C5 or HSD11B2 or SDR42E2 or SDR42E1 or WWOX or AKR1C1 or ADH5 or AKR1B10 or HSD17B11 or AKR1C4 or HSD17B8 or AKR1B15 or RDH14
   Evidence: PMID 10837478
   MetaNetX MNXR103587

34. MAR01097, EC 1.1.1.141
   15-oxo-lipoxin A4 + H+ + NADH <-> lipoxin A4 + NAD+  (cytosol)
   Genes: HPGD

35. MAR01099, EC 1.1.1.141
   13,14-dihydro-15-oxo-lipoxin A4 + H+ + NADPH <-> 13,14-dihydro-lipoxin A4 + NADP+  (cytosol)
   Genes: HPGD

36. MAR01101, EC 1.1.1.184
   leukotriene B4 + NAD+ -> 12-keto-LTB4 + H+ + NADH  (mitochondria)
   Genes: DHRS4 or CBR1 or CBR3
   Evidence: PMID 9862787, 11368003, 9799565
   KEGG R03863; MetaNetX MNXR103764, MNXR108484

37. MAR01120, EC 2.5.1.18
   12-keto-LTB4 + GSH <-> 12-oxo-c-LTB3  (mitochondria)
   Genes: MGST1 or GSTO2 or GSTP1 or MGST2 or GSTT2 or GSTZ1 or GSTT2B or GSTM1 or GSTM5 or GSTM3 or MGST3 or PTGES or GSTO1 or HPGDS or GSTM4 or GSTA4 or GSTA3 or GSTA5 or GSTK1 or GSTM2 or GSTA1 or GSTA2
   Evidence: PMID 8244977
   MetaNetX MNXR103551

38. MAR01124, EC 1.1.1.184
   10,11-dihydro-12R-hydroxy-LTC4 + NADP+ <-> 12-oxo-c-LTB3 + H+ + NADPH  (mitochondria)
   Genes: DHRS4 or CBR1 or CBR3
   Evidence: PMID 8244977
   MetaNetX MNXR103552

39. MAR01229, EC 1.3.1.-
   12-keto-LTB4 + H+ + NADH -> 10,11-dihydro-12-oxo-LTB4 + NAD+  (mitochondria)
   Genes: PTGR1 or HSD17B12 or TECRL
   Evidence: PMID 9862787, 8244977
   MetaNetX MNXR103898 Closed in the default model.

40. MAR01232, EC 1.1.1.184
   10,11-dihydro-12-oxo-LTB4 + H+ + NADPH -> 10,11-dihydro-LTB4 + NADP+  (mitochondria)
   Genes: DHRS4 or CBR1 or CBR3
   Evidence: PMID 9862787, 8244977
   MetaNetX MNXR103901 Closed in the default model.

41. MAR01102, EC 1.1.1.184
   leukotriene B4 + NADP+ -> 12-keto-LTB4 + H+ + NADPH  (mitochondria)
   Genes: DHRS4 or CBR1 or CBR3
   Evidence: PMID 7929234, 1326548
   KEGG R03864; MetaNetX MNXR103916, MNXR108485 Closed in the default model.

42. MAR01103, EC 1.1.1.184
   leukotriene B4 + NAD+ -> 12-keto-LTB4 + H+ + NADH  (endoplasmic reticulum)
   Genes: DHRS4 or CBR1 or CBR3
   Evidence: PMID 9862787, 11368003, 9799565
   KEGG R03863; MetaNetX MNXR103764, MNXR108484

43. MAR01108, EC 1.14.13.30
   12-keto-LTB4 + H+ + NADPH + O2 -> 12-oxo-20-hydroxy-LTB4 + H2O + NADP+  (endoplasmic reticulum)
   Genes: CYP4F11 or CYP4F22 or CYP4F2 or CYP4F8 or CYP4F3
   Evidence: PMID 9799565, 9862787, 11368003
   MetaNetX MNXR103772

44. MAR01110, EC 1.14.13.30
   12-oxo-20-hydroxy-LTB4 + H+ + NADPH + O2 -> 12-oxo-20-dihydroxy-LTB4 + H2O + NADP+  (endoplasmic reticulum)
   Genes: CYP4F11 or CYP4F22 or CYP4F2 or CYP4F8 or CYP4F3
   Evidence: PMID 9799565, 9862787, 11368003
   MetaNetX MNXR103773

45. MAR01112, EC 1.14.13.30
   12-oxo-20-dihydroxy-LTB4 + H+ + NADPH + O2 -> 12-oxo-20-trihydroxy-LTB4 + H2O + NADP+  (endoplasmic reticulum)
   Genes: CYP4F11 or CYP4F22 or CYP4F2 or CYP4F8 or CYP4F3
   Evidence: PMID 9799565, 9862787, 11368003
   MetaNetX MNXR103774

46. MAR01115
   12-oxo-20-carboxy-LTB4 + H+ + H2O <-> 12-oxo-20-trihydroxy-LTB4  (endoplasmic reticulum)
   Evidence: PMID 9799565, 9862787, 11368003

47. MAR01121, EC 2.5.1.18
   12-keto-LTB4 + GSH <-> 12-oxo-c-LTB3  (endoplasmic reticulum)
   Genes: MGST1 or GSTO2 or GSTP1 or MGST2 or GSTT2 or GSTZ1 or GSTT2B or GSTM1 or GSTM5 or GSTM3 or MGST3 or PTGES or GSTO1 or HPGDS or GSTM4 or GSTA4 or GSTA3 or GSTA5 or GSTK1 or GSTM2 or GSTA1 or GSTA2
   Evidence: PMID 8244977
   MetaNetX MNXR103551

48. MAR01105, EC 1.1.1.184
   leukotriene B4 + NADP+ -> 12-keto-LTB4 + H+ + NADPH  (peroxisome)
   Genes: DHRS4 or CBR1 or CBR3
   Evidence: PMID 7929234, 1326548
   KEGG R03864; MetaNetX MNXR103916, MNXR108485

49. MAR01122, EC 2.5.1.18
   12-keto-LTB4 + GSH <-> 12-oxo-c-LTB3  (peroxisome)
   Genes: MGST1 or GSTO2 or GSTP1 or MGST2 or GSTT2 or GSTZ1 or GSTT2B or GSTM1 or GSTM5 or GSTM3 or MGST3 or PTGES or GSTO1 or HPGDS or GSTM4 or GSTA4 or GSTA3 or GSTA5 or GSTK1 or GSTM2 or GSTA1 or GSTA2
   Evidence: PMID 8244977
   MetaNetX MNXR103551

50. MAR01125, EC 1.1.1.184
   10,11-dihydro-12R-hydroxy-LTC4 + NADP+ <-> 12-oxo-c-LTB3 + H+ + NADPH  (peroxisome)
   Genes: DHRS4 or CBR1 or CBR3
   Evidence: PMID 8244977
   MetaNetX MNXR103552

51. MAR01230, EC 1.3.1.-
   12-keto-LTB4 + H+ + NADH -> 10,11-dihydro-12-oxo-LTB4 + NAD+  (peroxisome)
   Genes: PTGR1 or HSD17B12 or TECRL
   Evidence: PMID 9862787, 8244977
   MetaNetX MNXR103898

52. MAR01233, EC 1.1.1.184
   10,11-dihydro-12-oxo-LTB4 + H+ + NADPH -> 10,11-dihydro-LTB4 + NADP+  (peroxisome)
   Genes: DHRS4 or CBR1 or CBR3
   Evidence: PMID 9862787, 8244977
   MetaNetX MNXR103901 Closed in the default model.

53. MAR01282, EC 1.1.1.184
   10,11-dihydro-12-epi-LTB4 + NADP+ <-> 10,11-dihydro-12-oxo-LTB4 + H+ + NADPH  (peroxisome)
   Genes: DHRS4 or CBR1 or CBR3

54. MAR01106, EC 1.1.1.184
   leukotriene B4 + NAD+ -> 12-keto-LTB4 + H+ + NADH  (peroxisome)
   Genes: DHRS4 or CBR1 or CBR3
   Evidence: PMID 9862787, 11368003, 9799565
   KEGG R03863; MetaNetX MNXR103764, MNXR108484 Closed in the default model.

55. MAR01116, EC 1.1.1.184
   12-oxo-10,11-dihydro-20-COOH-LTB4 + NADP+ <-> 12-oxo-20-carboxy-LTB4 + H+ + NADPH  (cytosol)
   Genes: DHRS4 or CBR1 or CBR3
   Evidence: PMID 8244977, 9862787
   MetaNetX MNXR103986

56. MAR01117, EC 1.1.1.184
   12-oxo-10,11-dihydro-20-COOH-LTB4 + NADP+ <-> 12-oxo-20-carboxy-LTB4 + H+ + NADPH  (endoplasmic reticulum)
   Genes: DHRS4 or CBR1 or CBR3
   Evidence: PMID 8244977, 9862787
   MetaNetX MNXR103986

57. MAR01127, EC 1.14.13.30
   H+ + leukotriene B4 + NADPH + O2 -> 20-OH-LTB4 + H2O + NADP+  (mitochondria)
   Genes: CYP4F11 or CYP4F22 or CYP4F2 or CYP4F8 or CYP4F3
   KEGG R03866; MetaNetX MNXR108486 Closed in the default model.

58. MAR01130, EC 1.1.1.1
   20-OH-LTB4 + NAD+ -> 20-oxo-LTB4 + H+ + NADH  (mitochondria)
   Genes: ADHFE1 or ADH6 or ADH1A or ADH7 or ADH1B or ADH5 or ADH4 or ADH1C
   Evidence: PMID 9862787, 11368003, 9799565
   MetaNetX MNXR103765 Closed in the default model.

59. MAR01128, EC 1.14.13.30
   H+ + leukotriene B4 + NADPH + O2 -> 20-OH-LTB4 + H2O + NADP+  (endoplasmic reticulum)
   Genes: CYP4F11 or CYP4F22 or CYP4F2 or CYP4F8 or CYP4F3
   KEGG R03866; MetaNetX MNXR108486 Closed in the default model.

60. MAR01131, EC 1.1.1.1
   20-OH-LTB4 + NAD+ -> 20-oxo-LTB4 + H+ + NADH  (endoplasmic reticulum)
   Genes: ADHFE1 or ADH6 or ADH1A or ADH7 or ADH1B or ADH5 or ADH4 or ADH1C
   Evidence: PMID 9862787, 11368003, 9799565
   MetaNetX MNXR103765 Closed in the default model.

61. MAR01138, EC 1.14.13.30
   20-OH-LTB4 + H+ + NADPH + O2 -> 20-dihydroxy-LTB4 + H2O + NADP+  (endoplasmic reticulum)
   Genes: CYP4F11 or CYP4F22 or CYP4F2 or CYP4F8 or CYP4F3
   Evidence: PMID 9799565, 9862787, 11368003
   KEGG R03866; MetaNetX MNXR103768 Closed in the default model.

62. MAR01136
   20-dihydroxy-LTB4 -> 20-oxo-LTB4 + H2O  (endoplasmic reticulum)
   Evidence: PMID 9799565, 9862787, 11368003
   MetaNetX MNXR103771 Closed in the default model.

63. MAR01140, EC 1.14.13.30
   20-dihydroxy-LTB4 + H+ + NADPH + O2 -> 20-trihydroxy-LTB4 + H2O + NADP+  (endoplasmic reticulum)
   Genes: CYP4F11 or CYP4F22 or CYP4F2 or CYP4F8 or CYP4F3
   Evidence: PMID 9799565, 9862787, 11368003
   MetaNetX MNXR103769 Closed in the default model.

64. MAR01134, EC 1.2.1.3
   20-COOH-LTB4 + 2 H+ + NADH -> 20-oxo-LTB4 + H2O + NAD+  (endoplasmic reticulum)
   Genes: ALDH3A2 or ALDH2 or ALDH1B1 or ALDH9A1 or ALDH7A1
   Evidence: PMID 9799565, 9862787, 11368003
   MetaNetX MNXR103766 Closed in the default model.

65. MAR01142
   20-COOH-LTB4 + H+ + H2O -> 20-trihydroxy-LTB4  (endoplasmic reticulum)
   Evidence: PMID 9799565, 9862787, 11368003
   MetaNetX MNXR103770 Closed in the default model.

66. MAR01146, EC 1.1.1.184
   5-oxo-6-trans-LTB4 + H+ + NADPH <-> 6-trans-LTB4 + NADP+  (cytosol)
   Genes: DHRS4 or CBR1 or CBR3
   Evidence: PMID 9694844
   MetaNetX MNXR103868

67. MAR01147, EC 1.1.1.184
   5-oxo-6-trans-LTB4 + H+ + NADPH <-> 6-trans-LTB4 + NADP+  (mitochondria)
   Genes: DHRS4 or CBR1 or CBR3
   Evidence: PMID 9694844
   MetaNetX MNXR103869

68. MAR01148, EC 1.1.1.184
   5-oxo-6-trans-LTB4 + H+ + NADPH <-> 6-trans-LTB4 + NADP+  (peroxisome)
   Genes: DHRS4 or CBR1 or CBR3
   Evidence: PMID 9694844
   MetaNetX MNXR103869

69. MAR01149
   5-oxo-6-trans-LTB4 + H+ + NADPH <-> 6,7-dihydro-5-oxo-LTB4 + NADP+  (cytosol)
   Genes: CYP3A43 or CYP2D6 or CYP3A5 or CYP2C18 or CYP2E1 or CYP2J2 or CYP19A1 or CYP1B1 or CYP2C9 or CYP2C8 or CYP1A1 or CYP1A2 or CYP4B1 or CYP2U1 or CYP3A4 or CYP3A7 or CYP2S1 or CYP4F11 or CYP4Z1 or CYP4F12 or CYP4X1 or CYP4F8 or CYP2B6 or CYP2F1 or CYP2A13 or CYP2A7 or CYP2A6 or CYP3A7-CYP3A51P
   MetaNetX MNXR103870

70. MAR01153, EC 1.14.14.1
   6,7-dihydro-5-oxo-LTB4 + H+ + NADPH <-> 6,7-dihydro-LTB4 + NADP+  (cytosol)
   Genes: CYP3A43 or CYP2D6 or CYP3A5 or CYP2C18 or CYP2E1 or CYP2J2 or CYP19A1 or CYP1B1 or CYP2C9 or CYP2C8 or CYP1A1 or CYP1A2 or CYP4B1 or CYP2U1 or CYP3A4 or CYP3A7 or CYP2C19 or CYP2S1 or CYP4F11 or CYP4Z1 or CYP4F12 or CYP4X1 or CYP4F8 or CYP2B6 or CYP2F1 or CYP2A13 or CYP2A7 or CYP2A6 or CYP3A7-CYP3A51P
   Evidence: PMID 9694844
   MetaNetX MNXR103871

71. MAR01157, EC 6.2.1.3
   5-oxo-12(R)-hydroxy-eicosa-(8E,10E,14Z)-trienoyl-CoA + AMP + PPi <-> 6,7-dihydro-5-oxo-LTB4 + ATP + CoA  (cytosol)
   Genes: ACSL4 or ACSBG1 or ACSL3 or ACSBG2 or SLC27A2 or ACSL1 or ACSL6 or ACSL5 or MEIKIN
   Evidence: PMID 9784915
   MetaNetX MNXR103873

72. MAR01150
   5-oxo-6-trans-LTB4 + H+ + NADPH <-> 6,7-dihydro-5-oxo-LTB4 + NADP+  (mitochondria)
   Genes: CYP3A43 or CYP2D6 or CYP3A5 or CYP2C18 or CYP2E1 or CYP2J2 or CYP19A1 or CYP1B1 or CYP2C9 or CYP2C8 or CYP1A1 or CYP1A2 or CYP4B1 or CYP2U1 or CYP3A4 or CYP3A7 or CYP2S1 or CYP4F11 or CYP4Z1 or CYP4F12 or CYP4X1 or CYP4F8 or CYP2B6 or CYP2F1 or CYP2A13 or CYP2A7 or CYP2A6 or CYP3A7-CYP3A51P
   MetaNetX MNXR103870

73. MAR01154, EC 1.14.14.1
   6,7-dihydro-5-oxo-LTB4 + H+ + NADPH <-> 6,7-dihydro-LTB4 + NADP+  (mitochondria)
   Genes: CYP3A43 or CYP2D6 or CYP3A5 or CYP2C18 or CYP2E1 or CYP2J2 or CYP19A1 or CYP1B1 or CYP2C9 or CYP2C8 or CYP1A1 or CYP1A2 or CYP4B1 or CYP2U1 or CYP3A4 or CYP3A7 or CYP2C19 or CYP2S1 or CYP4F11 or CYP4Z1 or CYP4F12 or CYP4X1 or CYP4F8 or CYP2B6 or CYP2F1 or CYP2A13 or CYP2A7 or CYP2A6 or CYP3A7-CYP3A51P
   Evidence: PMID 9694844

74. MAR01151
   5-oxo-6-trans-LTB4 + H+ + NADPH <-> 6,7-dihydro-5-oxo-LTB4 + NADP+  (endoplasmic reticulum)
   Genes: CYP3A43 or CYP2D6 or CYP3A5 or CYP2C18 or CYP2E1 or CYP2J2 or CYP19A1 or CYP1B1 or CYP2C9 or CYP2C8 or CYP1A1 or CYP1A2 or CYP4B1 or CYP2U1 or CYP3A4 or CYP3A7 or CYP2S1 or CYP4F11 or CYP4Z1 or CYP4F12 or CYP4X1 or CYP4F8 or CYP2B6 or CYP2F1 or CYP2A13 or CYP2A7 or CYP2A6 or CYP3A7-CYP3A51P
   MetaNetX MNXR103870

75. MAR01155, EC 1.14.14.1
   6,7-dihydro-5-oxo-LTB4 + H+ + NADPH <-> 6,7-dihydro-LTB4 + NADP+  (endoplasmic reticulum)
   Genes: CYP3A43 or CYP2D6 or CYP3A5 or CYP2C18 or CYP2E1 or CYP2J2 or CYP19A1 or CYP1B1 or CYP2C9 or CYP2C8 or CYP1A1 or CYP1A2 or CYP4B1 or CYP2U1 or CYP3A4 or CYP3A7 or CYP2C19 or CYP2S1 or CYP4F11 or CYP4Z1 or CYP4F12 or CYP4X1 or CYP4F8 or CYP2B6 or CYP2F1 or CYP2A13 or CYP2A7 or CYP2A6 or CYP3A7-CYP3A51P
   Evidence: PMID 9694844
   MetaNetX MNXR103871

76. MAR01159, EC 6.2.1.3
   5-oxo-12(R)-hydroxy-eicosa-(8E,10E,14Z)-trienoyl-CoA + AMP + PPi <-> 6,7-dihydro-5-oxo-LTB4 + ATP + CoA  (endoplasmic reticulum)
   Genes: ACSL4 or ACSBG1 or ACSL3 or ACSBG2 or SLC27A2 or ACSL1 or ACSL6 or ACSL5 or MEIKIN
   Evidence: PMID 9784915
   MetaNetX MNXR103874

77. MAR01152
   5-oxo-6-trans-LTB4 + H+ + NADPH <-> 6,7-dihydro-5-oxo-LTB4 + NADP+  (peroxisome)
   Genes: CYP3A43 or CYP2D6 or CYP3A5 or CYP2C18 or CYP2E1 or CYP2J2 or CYP19A1 or CYP1B1 or CYP2C9 or CYP2C8 or CYP1A1 or CYP1A2 or CYP4B1 or CYP2U1 or CYP3A4 or CYP3A7 or CYP2S1 or CYP4F11 or CYP4Z1 or CYP4F12 or CYP4X1 or CYP4F8 or CYP2B6 or CYP2F1 or CYP2A13 or CYP2A7 or CYP2A6 or CYP3A7-CYP3A51P
   MetaNetX MNXR103870

78. MAR01156, EC 1.14.14.1
   6,7-dihydro-5-oxo-LTB4 + H+ + NADPH <-> 6,7-dihydro-LTB4 + NADP+  (peroxisome)
   Genes: CYP3A43 or CYP2D6 or CYP3A5 or CYP2C18 or CYP2E1 or CYP2J2 or CYP19A1 or CYP1B1 or CYP2C9 or CYP2C8 or CYP1A1 or CYP1A2 or CYP4B1 or CYP2U1 or CYP3A4 or CYP3A7 or CYP2C19 or CYP2S1 or CYP4F11 or CYP4Z1 or CYP4F12 or CYP4X1 or CYP4F8 or CYP2B6 or CYP2F1 or CYP2A13 or CYP2A7 or CYP2A6 or CYP3A7-CYP3A51P
   Evidence: PMID 9694844

79. MAR01160, EC 6.2.1.3
   5-oxo-12(R)-hydroxy-eicosa-(8E,10E,14Z)-trienoyl-CoA + AMP + PPi <-> 6,7-dihydro-5-oxo-LTB4 + ATP + CoA  (peroxisome)
   Genes: ACSL4 or ACSBG1 or ACSL3 or ACSBG2 or SLC27A2 or ACSL1 or ACSL6 or ACSL5 or MEIKIN
   Evidence: PMID 9784915
   MetaNetX MNXR103874

80. MAR01158, EC 6.2.1.3
   5-oxo-12(R)-hydroxy-eicosa-(8E,10E,14Z)-trienoyl-CoA + AMP + PPi -> 6,7-dihydro-5-oxo-LTB4 + ATP + CoA  (mitochondria)
   Genes: ACSL4 or ACSBG1 or ACSL3 or ACSBG2 or SLC27A2 or ACSL1 or ACSL6 or ACSL5 or MEIKIN
   Evidence: PMID 9784915
   MetaNetX MNXR103874 Closed in the default model.

81. MAR01161, EC 1.3.3.6
   5-oxo-12(R)-hydroxy-eicosa-(8E,10E,14Z)-trienoyl-CoA + O2 -> 5-oxo-12(R)-hydroxy-eicosa-(2E,8E,10E,14Z)-tetraenoyl-CoA + H2O2  (mitochondria)
   Genes: ACOX3 or ACOX1
   Evidence: PMID 7649996
   MetaNetX MNXR103872

82. MAR01163, EC 4.2.1.17
   5-oxo-12(R)-hydroxy-eicosa-(2E,8E,10E,14Z)-tetraenoyl-CoA + H2O -> 3(S),12(R)-dihydroxy-5-oxo-eicosa-(8E,10E,14Z)-trienoyl-CoA  (mitochondria)
   Genes: HADHA and EHHADH and ECHS1
   Evidence: PMID 7649996
   MetaNetX MNXR103876